Nitrogen metabolism in Myroides injenensis M09-0166
Subsystem of 1008457.3 (emmamglass/ProbioticsAndWomensHealth), a genome-scale metabolic model of Myroides injenensis M09-0166. It holds 4 reactions and 8 genes.
The model file names no subsystems; reactions are grouped by the subsystem or pathway that their identifiers have in BiGG, VMH, KEGG or MetaCyc, so a group may be only a fragment of its pathway.
The model names genes by KEGG entries, such as myr:MYRA21_2978. These are probably homologs, not this organism's own genes.

1. ethylnitronate:oxygen 2-oxidoreductase (nitrite-forming) (rxn14250_c), EC 1.13.12.16
   Ethylnitronate + O2 + H+ + FMNH2 <-> H2O + FMN + Acetaldehyde + Nitrite  (cytosol)
   Genes: myr:MYRA21_2978 or myr:MYRA21_3179

2. Nitrite Reductase (No-Forming) (rxn35316_c), EC 1.7.2.1
   Nitrite + H+ + Cytochrome c2+ <-> NO + H2O + Cytochrome c3+  (cytosol)
   Genes: nue:C5F50_01045 or beba:BWI17_21665 or mpw:MPR_3003

3. Nitric-Oxide:Oxidized Azurin Oxidoreductase (rxn05890_c), EC 1.7.2.1
   Oxidized azurin + H2O + NO <-> Reduced azurin + H+ + Nitrite  (cytosol)
   Genes: nue:C5F50_01045 or beba:BWI17_21665 or mpw:MPR_3003

4. ATP:carbamate phosphotransferase (rxn01016_c), EC 2.7.2.2
   Carbamate + ATP <-> ADP + Carbamoylphosphate  (cytosol)
   Genes: myr:MYRA21_0574 or haxi:HAALTHF_04080n or myr:MYRA21_2135

Genes: nue:C5F50_01045, beba:BWI17_21665, mpw:MPR_3003, myr:MYRA21_2978, myr:MYRA21_3179, myr:MYRA21_0574, haxi:HAALTHF_04080n, myr:MYRA21_2135